Gut microbiome atlas model msp_0070: Streptomycin biosynthesis
Organism: Akkermansia muciniphila 2 (metagenomic species pangenome msp_0070)
7 reactions.
The model file names no subsystems; reactions are grouped by the subsystem or pathway that their identifiers have in BiGG, VMH, KEGG or MetaCyc, so a group may be only a fragment of its pathway.

- ATP + D-Glucose → ADP + D-glucose-6-phosphate in the cytosol. ATP:D-glucose 6-phosphotransferase (EC 2.7.1.1, 2.7.1.2), no gene assigned.
- NADH + H+ + 2-Inosose → NAD + L-Inositol in the cytosol. myo-Inositol:NAD+ 2-oxidoreductase (EC 1.1.1.18), no gene assigned.
- H2O + Inositol 3-phosphate → Phosphate + H+ + L-Inositol in the cytosol. 1D-myo-Inositol 3-phosphate phosphahydrolase (EC 3.1.3.25), no gene assigned.
- Glucose-1-phosphate + TTP ⇌ PPi + dTDPglucose in the cytosol. dTTP:alpha-D-glucose-1-phosphate thymidylyltransferase (EC 2.7.7.24, 2.7.7.33), no gene assigned.
- dTDPglucose → H2O + dTDP-4-oxo-6-deoxy-D-glucose in the cytosol. dTDPglucose 4,6-hydro-lyase (EC 4.2.1.46), no gene assigned.
- dTDP-4-oxo-6-deoxy-D-glucose ⇌ dTDP-4-oxo-L-rhamnose in the cytosol. dTDP-4-dehydro-6-deoxy-D-glucose 3,5-epimerase (EC 5.1.3.13), no gene assigned.
- NADPH + H+ + dTDP-4-oxo-L-rhamnose → NADP + dTDP-rhamnose in the cytosol. dTDP-6-deoxy-L-mannose:NADP+ 4-oxidoreductase (EC 1.1.1.133), no gene assigned.